# Microbial metabolism in diverse environments - Pseudomonas denitrificans (nom. rej.) (part 2 of 3)
KEGG pathway pden01120
Organism: Pseudomonas denitrificans (nom. rej.) (Prokaryotes > Bacteria > other Gammaproteobacteria > Halopseudomonas)
Genes are placed on KEGG's reference pathway by orthology. The organism may not use every step.

## Further reactions
Acetyl-CoA <=> Malonyl-CoA. ATP + Acetyl-CoA + HCO3- <=> ADP + Orthophosphate + Malonyl-CoA (R00742, EC 6.4.1.2). Catalysed by acetyl-CoA carboxylase, biotin carboxylase subunit: accC (F1C79_20505); acetyl-CoA carboxylase carboxyl transferase subunit alpha: accA (F1C79_01515); acetyl-CoA carboxylase carboxyl transferase subunit beta: F1C79_14090; acetyl-CoA carboxylase biotin carboxyl carrier protein: F1C79_20500.
3-Hydroxypropionyl-CoA <=> Propenoyl-CoA. 3-Hydroxypropionyl-CoA <=> Propenoyl-CoA + H2O (R03045, EC 4.2.1.17). Catalysed by enoyl-CoA hydratase: F1C79_07365, F1C79_07980; 3-hydroxyacyl-CoA dehydrogenase / enoyl-CoA hydratase / 3-hydroxybutyryl-CoA epimerase: F1C79_03795; 3-hydroxyacyl-CoA dehydrogenase / enoyl-CoA hydratase / 3-hydroxybutyryl-CoA epimerase / enoyl-CoA isomerase: fadB.
Propenoyl-CoA <=> Propanoyl-CoA. Propanoyl-CoA + NADP+ <=> Propenoyl-CoA + NADPH + H+ (R00919, EC 1.3.1.-). Catalysed by acrylyl-CoA reductase (NADPH): F1C79_04300.
2-Hydroxymuconate <=> gamma-Oxalocrotonate (R03966, EC 5.3.2.6). Catalysed by 4-oxalocrotonate tautomerase: F1C79_06170, F1C79_07190.
2-Hydroxy-5-methyl-cis,cis-muconate <=> 2-Oxo-5-methyl-cis-muconate (R05389, EC 5.3.2.6). Catalysed by 4-oxalocrotonate tautomerase: F1C79_06170, F1C79_07190.
Homoisocitrate <=> 2-Oxoadipate. Homoisocitrate + NAD+ <=> 2-Oxoadipate + CO2 + NADH + H+ (R01934, EC 1.1.1.87). Catalysed by homoisocitrate dehydrogenase: F1C79_19295.
(R)-3-Hydroxybutanoyl-CoA <=> Crotonoyl-CoA. (R)-3-Hydroxybutanoyl-CoA <=> Crotonoyl-CoA + H2O (R03027, EC 4.2.1.55). Catalysed by 3-hydroxybutyryl-CoA dehydratase: F1C79_16700.
Oxaloacetate + Acetyl-CoA <=> Citrate. Citrate + CoA <=> Acetyl-CoA + H2O + Oxaloacetate (R00351, EC 2.3.3.1, 2.3.3.5). Catalysed by citrate synthase: gltA (F1C79_05155); 2-methylcitrate synthase: prpC.
Isocitrate <=> Oxalosuccinate. Isocitrate + NADP+ <=> Oxalosuccinate + NADPH + H+ (R01899, EC 1.1.1.42). Catalysed by isocitrate dehydrogenase: F1C79_09835.
Oxalosuccinate <=> 2-Oxoglutarate. Oxalosuccinate <=> 2-Oxoglutarate + CO2 (R00268, EC 1.1.1.42). Catalysed by isocitrate dehydrogenase: F1C79_09835.
2-Oxoglutarate <=> L-Glutamate. L-Glutamate + NADP+ + H2O <=> 2-Oxoglutarate + Ammonia + NADPH + H+ (R00248, EC 1.4.1.13, 1.4.1.4). Catalysed by glutamate dehydrogenase (NADP+): F1C79_29695; glutamate synthase (NADPH) large chain: gltB (F1C79_21530); glutamate synthase (NADPH) small chain: F1C79_21525.
L-Lysine <=> D-Lysine (R00460, EC 5.1.1.10). Catalysed by amino-acid racemase: F1C79_00710.
Delta1-Piperideine-2-carboxylate <=> L-Pipecolate. L-Pipecolate + NADP+ <=> Delta1-Piperideine-2-carboxylate + NADPH + H+ (R02203, EC 1.5.1.21). Catalysed by delta1-piperideine-2-carboxylate reductase: F1C79_29205.
L-Pipecolate <=> (S)-2,3,4,5-Tetrahydropyridine-2-carboxylate. (S)-2,3,4,5-Tetrahydropyridine-2-carboxylate <=> L-Pipecolate (R08414). Catalysed by L-pipecolate oxidase: F1C79_20765.
L-2-Aminoadipate 6-semialdehyde <=> L-2-Aminoadipate (R13037). Catalysed by L-aminoadipate-semialdehyde dehydrogenase: F1C79_20770.
trans-Cinnamate <=> cis-3-(3-Carboxyethenyl)-3,5-cyclohexadiene-1,2-diol. trans-Cinnamate + Oxygen + NADH + H+ <=> cis-3-(3-Carboxyethenyl)-3,5-cyclohexadiene-1,2-diol + NAD+ (R06783, EC 1.14.12.19). Catalysed by 3-phenylpropionate/trans-cinnamate dioxygenase ferredoxin component: F1C79_06010.
trans-3-Hydroxycinnamate <=> trans-2,3-Dihydroxycinnamate. trans-3-Hydroxycinnamate + Oxygen + NADH + H+ <=> trans-2,3-Dihydroxycinnamate + H2O + NAD+ (R06787, EC 1.14.13.127). Catalysed by 3-(3-hydroxy-phenyl)propionate hydroxylase: F1C79_05245, F1C79_05275.
Acetate <=> Acetyl-CoA. ATP + Acetate + CoA <=> AMP + Diphosphate + Acetyl-CoA (R00235, EC 6.2.1.1). Catalysed by acetyl-CoA synthetase: acs (F1C79_02250), F1C79_04905.
10-Formyltetrahydrofolate <=> 5,10-Methenyltetrahydrofolate. 5,10-Methenyltetrahydrofolate + H2O <=> 10-Formyltetrahydrofolate + H+ (R01655, EC 3.5.4.9). Catalysed by methylenetetrahydrofolate dehydrogenase (NADP+) / methenyltetrahydrofolate cyclohydrolase: folD (F1C79_04105).
5,10-Methenyltetrahydrofolate <=> 5,10-Methylenetetrahydrofolate. 5,10-Methylenetetrahydrofolate + NADP+ <=> 5,10-Methenyltetrahydrofolate + NADPH (R01220, EC 1.5.1.5). Catalysed by methylenetetrahydrofolate dehydrogenase (NADP+) / methenyltetrahydrofolate cyclohydrolase: folD.
5,10-Methylenetetrahydrofolate <=> 5-Methyltetrahydrofolate. 5-Methyltetrahydrofolate + NAD+ <=> 5,10-Methylenetetrahydrofolate + NADH + H+ (R07168, EC 1.5.1.54). Catalysed by methylenetetrahydrofolate reductase (NADH): metF (F1C79_21735).
5-Aminopentanal <=> 5-Aminopentanoate. 5-Aminopentanal + NAD+ + H2O <=> 5-Aminopentanoate + NADH + H+ (R12215, EC 1.2.1.19). Catalysed by aminobutyraldehyde dehydrogenase: F1C79_00875, F1C79_00895.
E-Phenylitaconyl-CoA <=> (2S)-[(R)-Hydroxy(phenyl)methyl]succinyl-CoA. E-Phenylitaconyl-CoA + H2O <=> (2S)-[(R)-Hydroxy(phenyl)methyl]succinyl-CoA (R05599, EC 4.2.1.180). Catalysed by (E)-benzylidenesuccinyl-CoA hydratase: F1C79_11835.
Nicotinate <=> 6-Hydroxynicotinate. Nicotinate + H2O + 2 Ferricytochrome <=> 6-Hydroxynicotinate + 2 Ferrocytochrome + 2 H+ (R09473, EC 1.17.2.1). Catalysed by nicotinate dehydrogenase subunit A: F1C79_05340.
D-Galactonate <=> 2-Dehydro-3-deoxy-D-galactonate. D-Galactonate <=> 2-Dehydro-3-deoxy-D-galactonate + H2O (R03033, EC 4.2.1.6). Catalysed by galactonate dehydratase: F1C79_18760.
L-Aspartate <=> 4-Phospho-L-aspartate. ATP + L-Aspartate <=> ADP + 4-Phospho-L-aspartate (R00480, EC 2.7.2.4). Catalysed by aspartate kinase: F1C79_02335.
4-Phospho-L-aspartate <=> L-Aspartate 4-semialdehyde. L-Aspartate 4-semialdehyde + Orthophosphate + NADP+ <=> 4-Phospho-L-aspartate + NADPH + H+ (R02291, EC 1.2.1.11). Catalysed by aspartate-semialdehyde dehydrogenase: asd (F1C79_14120).
5-Carboxymethyl-2-hydroxymuconate <=> 5-Carboxy-2-oxohept-3-enedioate (R04379, EC 5.3.3.10). Catalysed by 5-carboxymethyl-2-hydroxymuconate isomerase: F1C79_00165.
2-Dehydro-3-deoxy-6-phospho-D-gluconate <=> Pyruvate + D-Glyceraldehyde 3-phosphate. 2-Dehydro-3-deoxy-6-phospho-D-gluconate <=> D-Glyceraldehyde 3-phosphate + Pyruvate (R05605, EC 4.1.2.14). Catalysed by 2-dehydro-3-deoxyphosphogluconate aldolase / (4S)-4-hydroxy-2-oxoglutarate aldolase: F1C79_14195, F1C79_14330.
3-Oxopropanoate <=> Acetyl-CoA. 3-Oxopropanoate + CoA + NAD+ <=> Acetyl-CoA + CO2 + NADH + H+ (R00705, EC 1.2.1.18, 1.2.1.27). Catalysed by malonate-semialdehyde dehydrogenase (acetylating) / methylmalonate-semialdehyde dehydrogenase: F1C79_09595, F1C79_25300.
3-Oxopropanoate <=> Acetyl-CoA. 3-Oxopropanoate + CoA + NADP+ <=> Acetyl-CoA + CO2 + NADPH + H+ (R00706, EC 1.2.1.18). Catalysed by malonate-semialdehyde dehydrogenase (acetylating) / methylmalonate-semialdehyde dehydrogenase: F1C79_09595, F1C79_25300.
Oxaloacetate <=> Phosphoenolpyruvate. ATP + Oxaloacetate <=> ADP + Phosphoenolpyruvate + CO2 (R00341, EC 4.1.1.49). Catalysed by phosphoenolpyruvate carboxykinase (ATP): F1C79_22545.
(S)-Malate <=> Pyruvate + CO2. (S)-Malate + NADP+ <=> Pyruvate + CO2 + NADPH + H+ (R00216, EC 1.1.1.40). Catalysed by malate dehydrogenase (oxaloacetate-decarboxylating)(NADP+): F1C79_26995.
3-(Methylthio)propanoyl-CoA <=> 3-(Methylthio)acryloyl-CoA. 3-(Methylthio)propanoyl-CoA + Acceptor <=> 3-(Methylthio)acryloyl-CoA + Reduced acceptor (R11130, EC 1.3.99.41). Catalysed by 3-(methylsulfanyl)propanoyl-CoA dehydrogenase: F1C79_16315, F1C79_22515, F1C79_27210, F1C79_27220.
Nitrate <=> Nitrite. Nitrate + Hydroquinone <=> Nitrite + Quinone + H2O (R09497, EC 1.7.5.1). Catalysed by nitrate reductase / nitrite oxidoreductase, alpha subunit: F1C79_11210, F1C79_17840; nitrate reductase / nitrite oxidoreductase, beta subunit: narH; nitrate reductase gamma subunit: narI.
Thiosulfate <=> Sulfate. Thiosulfate + 5 H2O + 8 Ferricytochrome c <=> 2 Sulfate + 8 Ferrocytochrome c + 10 H+ (R10151). Catalysed by sulfur-oxidizing protein SoxY: F1C79_07680.
Acetaldehyde <=> Acetate. Acetaldehyde + NAD+ + H2O <=> Acetate + NADH + H+ (R00710, EC 1.2.1.3). Catalysed by aldehyde dehydrogenase (NAD+): F1C79_24135.
Acetate <=> Acetyl-CoA. ATP + Acetate + CoA <=> ADP + Acetyl-CoA + Orthophosphate (R00229, EC 6.2.1.13). Catalysed by acetate---CoA ligase (ADP-forming): F1C79_24150.
Acetaldehyde <=> Acetate. Acetaldehyde + NADP+ + H2O <=> Acetate + NADPH + H+ (R00711, EC 1.2.1.-). Catalysed by aldehyde dehydrogenase: F1C79_07695.
Glycolaldehyde <=> Glycolate. Glycolaldehyde + NAD+ + H2O <=> Glycolate + NADH + H+ (R01333, EC 1.2.1.21). Catalysed by lactaldehyde dehydrogenase / glycolaldehyde dehydrogenase: aldA (F1C79_07705), aldA (F1C79_18770).
Glycolate <=> Glyoxylate. Glycolate + NADP+ <=> Glyoxylate + NADPH + H+ (R00465, EC 1.1.1.79). Catalysed by glyoxylate/hydroxypyruvate reductase: F1C79_06440.
Glycolate <=> Glyoxylate. Glycolate + Oxygen <=> Glyoxylate + Hydrogen peroxide (R00475, EC 1.1.3.15). Catalysed by glycolate dehydrogenase FAD-linked subunit: glcD (F1C79_14915); glycolate dehydrogenase FAD-binding subunit: glcE (F1C79_14920); glycolate dehydrogenase iron-sulfur subunit: glcF (F1C79_14925).
Glycolate <=> Glyoxylate. Glycolate + Acceptor <=> Glyoxylate + Reduced acceptor (R00476, EC 1.1.99.14). Catalysed by glycolate dehydrogenase FAD-linked subunit: glcD; glycolate dehydrogenase FAD-binding subunit: glcE; glycolate dehydrogenase iron-sulfur subunit: glcF.
Glycolate <=> Glyoxylate. Glycolate + NAD+ <=> Glyoxylate + NADH + H+ (R00717, EC 1.1.1.29). Catalysed by glycerate dehydrogenase: F1C79_18500.
Succinate <=> Succinyl-CoA. Succinyl-CoA + Acetate <=> Acetyl-CoA + Succinate (R10343, EC 2.8.3.18). Catalysed by succinyl-CoA:acetate CoA-transferase: F1C79_25125.
Fumarate + Acetoacetate <=> 4-Fumarylacetoacetate. Acetoacetate + Fumarate <=> 4-Fumarylacetoacetate + H2O (R01364, EC 3.7.1.2). Catalysed by fumarylacetoacetase: fahA (F1C79_08010).
(S)-Malate <=> Glyoxylate. (S)-Malate + CoA <=> Acetyl-CoA + H2O + Glyoxylate (R00472, EC 2.3.3.9). Catalysed by malate synthase: F1C79_27130.
Pyruvate <=> Phosphoenolpyruvate. ATP + Pyruvate <=> ADP + Phosphoenolpyruvate (R00200, EC 2.7.1.40). Catalysed by pyruvate kinase: pyk (F1C79_02945).
Phosphonoacetaldehyde <=> Acetaldehyde. Phosphonoacetaldehyde + H2O <=> Acetaldehyde + Orthophosphate (R00747, EC 3.11.1.1). Catalysed by phosphonoacetaldehyde hydrolase: F1C79_05465, F1C79_12295.
Pyruvate <=> Acetyl-CoA. Pyruvate + CoA + NAD+ <=> Acetyl-CoA + CO2 + NADH + H+ (R00209, EC 1.2.1.104). Catalysed by pyruvate dehydrogenase E1 component: mdeB (F1C79_10710), aceE (F1C79_12360), aceE (F1C79_21300); dihydrolipoyl dehydrogenase: lpdA (F1C79_04430), lpdA (F1C79_05190), lpdA (F1C79_07855); pyruvate dehydrogenase E2 component (dihydrolipoyllysine-residue acetyltransferase): F1C79_10700, aceF (F1C79_12365), aceF (F1C79_21305).
Succinate semialdehyde <=> Succinate. Succinate semialdehyde + NAD+ + H2O <=> Succinate + NADH + H+ (R00713, EC 1.2.1.16, 1.2.1.24). Catalysed by succinate-semialdehyde dehydrogenase / glutarate-semialdehyde dehydrogenase: F1C79_18830, gabD; succinate-semialdehyde dehydrogenase: F1C79_04735, F1C79_11185.
Succinate semialdehyde <=> Succinate. Succinate semialdehyde + NADP+ + H2O <=> Succinate + NADPH + H+ (R00714, EC 1.2.1.16, 1.2.1.79). Catalysed by succinate-semialdehyde dehydrogenase / glutarate-semialdehyde dehydrogenase: F1C79_18830, gabD; succinate-semialdehyde dehydrogenase: F1C79_04735, F1C79_11185.
(S)-3-Hydroxybutanoyl-CoA <=> Acetoacetyl-CoA. (S)-3-Hydroxybutanoyl-CoA + NADP+ <=> Acetoacetyl-CoA + NADPH + H+ (R01976, EC 1.1.1.157). Catalysed by 3-hydroxybutyryl-CoA dehydrogenase: F1C79_07370, paaC, F1C79_24905.
4-Methylcatechol <=> 3-Methyl-cis,cis-hexadienedioate. 4-Methylcatechol + Oxygen <=> 3-Methyl-cis,cis-hexadienedioate (R05299, EC 1.13.11.1). Catalysed by catechol 1,2-dioxygenase: catA.
3-Methyl-cis,cis-hexadienedioate <=> 3-Methylmuconolactone (R09229, EC 5.5.1.1). Catalysed by muconate cycloisomerase: F1C79_04610.
Adipyl-CoA <=> 5-Carboxy-2-pentenoyl-CoA. Adipyl-CoA + FAD <=> 5-Carboxy-2-pentenoyl-CoA + FADH2 (R06943, EC 1.3.99.-). Catalysed by acyl-CoA dehydrogenase: F1C79_07355.
L-Glutamate <=> L-Glutamine. 2 L-Glutamate + NADP+ <=> L-Glutamine + 2-Oxoglutarate + NADPH + H+ (R00114, EC 1.4.1.13). Catalysed by glutamate synthase (NADPH) large chain: gltB; glutamate synthase (NADPH) small chain: F1C79_21525.
L-Glutamate <=> 2-Oxoglutarate. L-Glutamate + NAD+ + H2O <=> 2-Oxoglutarate + Ammonia + NADH + H+ (R00243, EC 1.4.1.2). Catalysed by glutamate dehydrogenase: F1C79_13910.
2-Oxoglutarate <=> Succinyl-CoA. 2-Oxoglutarate + CoA + NAD+ <=> Succinyl-CoA + CO2 + NADH + H+ (R08549, EC 1.2.1.105). Catalysed by 2-oxoglutarate dehydrogenase E1 component: F1C79_05180; dihydrolipoyl dehydrogenase: lpdA; 2-oxoglutarate dehydrogenase E2 component (dihydrolipoamide succinyltransferase): odhB (F1C79_05185).
4-Aminobutanoate <=> Succinate semialdehyde. 4-Aminobutanoate + 2-Oxoglutarate <=> Succinate semialdehyde + L-Glutamate (R01648, EC 2.6.1.19). Catalysed by 5-aminovalerate/4-aminobutyrate aminotransferase: gabT.
L-Glutamate <=> L-Glutamyl-tRNA(Glu). tRNA(Glu) + L-Glutamate + ATP <=> L-Glutamyl-tRNA(Glu) + Diphosphate + AMP (R05578, EC 6.1.1.17). Catalysed by glutamyl-tRNA synthetase: F1C79_14230.
L-Glutamyl-tRNA(Glu) <=> (S)-4-Amino-5-oxopentanoate. L-Glutamyl-tRNA(Glu) + NADPH + H+ <=> (S)-4-Amino-5-oxopentanoate + tRNA(Glu) + NADP+ (R04109, EC 1.2.1.70). Catalysed by glutamyl-tRNA reductase: F1C79_19145.
(S)-4-Amino-5-oxopentanoate <=> 5-Aminolevulinate. 5-Aminolevulinate <=> (S)-4-Amino-5-oxopentanoate (R02272, EC 5.4.3.8). Catalysed by glutamate-1-semialdehyde 2,1-aminomutase: F1C79_24055.
5-Aminolevulinate <=> Porphobilinogen. 2 5-Aminolevulinate <=> Porphobilinogen + 2 H2O (R00036, EC 4.2.1.24). Catalysed by porphobilinogen synthase: hemB (F1C79_26180).
Porphobilinogen <=> Hydroxymethylbilane. 4 Porphobilinogen + H2O <=> Hydroxymethylbilane + 4 Ammonia (R00084, EC 2.5.1.61). Catalysed by hydroxymethylbilane synthase: hemC (F1C79_26090).
Uroporphyrinogen III <=> Precorrin 2. 2 S-Adenosyl-L-methionine + Uroporphyrinogen III <=> 2 S-Adenosyl-L-homocysteine + Precorrin 2 (R03194, EC 2.1.1.107). Catalysed by uroporphyrin-III C-methyltransferase: cobA (F1C79_04005); uroporphyrin-III C-methyltransferase: F1C79_26100.
Isocitrate <=> Glyoxylate. Isocitrate <=> Succinate + Glyoxylate (R00479, EC 4.1.3.1). Catalysed by isocitrate/methylisocitrate lyase: F1C79_09890.
3-Phospho-D-glycerate <=> 3-Phosphonooxypyruvate. 3-Phospho-D-glycerate + NAD+ <=> 3-Phosphonooxypyruvate + NADH + H+ (R01513, EC 1.1.1.95). Catalysed by D-3-phosphoglycerate dehydrogenase / 2-oxoglutarate reductase: F1C79_06155, serA (F1C79_22780).
D-Glyceraldehyde 3-phosphate <=> 3-Phospho-D-glycerate. D-Glyceraldehyde 3-phosphate + NADP+ + H2O <=> 3-Phospho-D-glycerate + NADPH + H+ (R01058, EC 1.2.1.9). Catalysed by glyceraldehyde-3-phosphate dehydrogenase (NADP+): F1C79_07605.
D-Ribose 5-phosphate <=> 5-Phospho-alpha-D-ribose 1-diphosphate. ATP + D-Ribose 5-phosphate <=> AMP + 5-Phospho-alpha-D-ribose 1-diphosphate (R01049, EC 2.7.6.1). Catalysed by ribose-phosphate pyrophosphokinase: F1C79_19175.
L-Serine <=> O-Acetyl-L-serine. L-Serine + Acetyl-CoA <=> O-Acetyl-L-serine + CoA (R00586, EC 2.3.1.30). Catalysed by serine O-acetyltransferase: F1C79_08475, cysE (F1C79_17175).
Hydrogen sulfide + O-Acetyl-L-serine <=> Acetate + L-Cysteine. O-Acetyl-L-serine + Hydrogen sulfide <=> L-Cysteine + Acetate (R00897, EC 2.5.1.47). Catalysed by cysteine synthase: cysK (F1C79_15290).
L-Serine <=> 5,10-Methylenetetrahydromethanopterin. L-Serine + 5,6,7,8-Tetrahydromethanopterin <=> 5,10-Methylenetetrahydromethanopterin + Glycine + H2O (R09099, EC 2.1.2.1). Catalysed by glycine hydroxymethyltransferase: F1C79_23770, F1C79_29675.
2-Phospho-D-glycerate <=> 3-Phospho-D-glycerate (R01518, EC 5.4.2.12). Catalysed by 2,3-bisphosphoglycerate-independent phosphoglycerate mutase: F1C79_21980.
alpha-D-Glucose 6-phosphate <=> beta-D-Fructose 6-phosphate (R02740, EC 5.3.1.9). Catalysed by glucose-6-phosphate isomerase: F1C79_19555.
Toluate <=> cis-1,2-Dihydroxy-4-methylcyclohexa-3,5-diene-1-carboxylate. Toluate + Oxygen + NADPH + H+ <=> cis-1,2-Dihydroxy-4-methylcyclohexa-3,5-diene-1-carboxylate + NADP+ (R05291, EC 1.14.12.-). Catalysed by benzoate/toluate 1,2-dioxygenase subunit alpha: benA; benzoate/toluate 1,2-dioxygenase subunit beta: benB; benzoate/toluate 1,2-dioxygenase reductase component: F1C79_04595.
cis-1,2-Dihydroxy-4-methylcyclohexa-3,5-diene-1-carboxylate <=> 4-Methylcatechol. cis-1,2-Dihydroxy-4-methylcyclohexa-3,5-diene-1-carboxylate + NADP+ <=> 4-Methylcatechol + CO2 + NADPH + H+ (R05293, EC 1.3.1.67). Catalysed by dihydroxycyclohexadiene carboxylate dehydrogenase: F1C79_04600.
4-Maleylacetoacetate <=> 4-Fumarylacetoacetate (R03181, EC 5.2.1.2). Catalysed by maleylacetoacetate isomerase: maiA (F1C79_14960).
4-Hydroxybenzoate <=> Phenol. 4-Hydroxybenzoate <=> Phenol + CO2 (R01238, EC 4.1.1.61). Catalysed by flavin prenyltransferase: F1C79_29385.
3,4-Dihydroxybenzoate <=> 3-Carboxy-cis,cis-muconate. 3,4-Dihydroxybenzoate + Oxygen <=> 3-Carboxy-cis,cis-muconate (R01631, EC 1.13.11.3). Catalysed by protocatechuate 3,4-dioxygenase, alpha subunit: pcaG (F1C79_04525); protocatechuate 3,4-dioxygenase, beta subunit: pcaH (F1C79_04520).
Formate <=> CO2. Formate + NAD+ <=> H+ + CO2 + NADH (R00519, EC 1.17.1.9). Catalysed by formate dehydrogenase major subunit: F1C79_11480; formate dehydrogenase iron-sulfur subunit: F1C79_11475, fdxH (F1C79_20330); formate dehydrogenase subunit delta: F1C79_11485; formate dehydrogenase subunit gamma: F1C79_11470, F1C79_20325.
4-Hydroxybenzoate <=> 3,4-Dihydroxybenzoate. 4-Hydroxybenzoate + Oxygen + NADPH + H+ <=> 3,4-Dihydroxybenzoate + NADP+ + H2O (R01298, EC 1.14.13.2). Catalysed by p-hydroxybenzoate 3-monooxygenase: pobA (F1C79_04505).
4-Hydroxybenzoate <=> 4-Hydroxybenzoyl-CoA. 4-Hydroxybenzoyl-CoA + H2O <=> 4-Hydroxybenzoate + CoA (R01301, EC 3.1.2.23). Catalysed by 4-hydroxybenzoyl-CoA thioesterase: ybgC (F1C79_16145).
Benzoate <=> (1R,6S)-1,6-Dihydroxycyclohexa-2,4-diene-1-carboxylate. Benzoate + NADPH + H+ + Oxygen <=> (1R,6S)-1,6-Dihydroxycyclohexa-2,4-diene-1-carboxylate + NADP+ (R05622, EC 1.14.12.10). Catalysed by benzoate/toluate 1,2-dioxygenase subunit alpha: benA; benzoate/toluate 1,2-dioxygenase subunit beta: benB; benzoate/toluate 1,2-dioxygenase reductase component: F1C79_04595.
Methylamine <=> Formaldehyde. Methylamine + H2O + 2 Amicyanin <=> Formaldehyde + Ammonia + 2 Reduced amicyanin + 2 H+ (R00606, EC 1.4.9.1). Catalysed by quinohemoprotein amine dehydrogenase: peaA (F1C79_04845); methylamine dehydrogenase light chain: F1C79_07630; methylamine dehydrogenase heavy chain: F1C79_07645.
Formaldehyde <=> Formate. Formaldehyde + NAD+ + H2O <=> Formate + NADH + H+ (R00604, EC 1.2.1.46). Catalysed by glutathione-independent formaldehyde dehydrogenase: fdhA (F1C79_23800).
S-(Hydroxymethyl)glutathione <=> S-Formylglutathione. S-(Hydroxymethyl)glutathione + NAD+ <=> S-Formylglutathione + NADH + H+ (R06983, EC 1.1.1.284). Catalysed by S-(hydroxymethyl)glutathione dehydrogenase / alcohol dehydrogenase: F1C79_01565, F1C79_09210.
S-Formylglutathione <=> Formate. S-Formylglutathione + H2O <=> Formate + Glutathione (R00527, EC 3.1.2.12). Catalysed by S-formylglutathione hydrolase: fghA (F1C79_01570).
D-Gluconic acid <=> 6-Phospho-D-gluconate. ATP + D-Gluconic acid <=> ADP + 6-Phospho-D-gluconate (R01737, EC 2.7.1.12). Catalysed by gluconokinase: F1C79_07615.
D-Gluconic acid <=> 2-Keto-D-gluconic acid. D-Gluconic acid + FAD <=> 2-Keto-D-gluconic acid + FADH2 (R01741, EC 1.1.99.3). Catalysed by gluconate 2-dehydrogenase alpha chain: F1C79_05550, F1C79_07450; gluconate 2-dehydrogenase gamma chain: F1C79_05555, F1C79_07455; gluconate 2-dehydrogenase (acceptor) , cytochrome c subunit: F1C79_06200.
L-Aspartate 4-semialdehyde <=> (2S,4S)-4-Hydroxy-2,3,4,5-tetrahydrodipicolinate. L-Aspartate 4-semialdehyde + Pyruvate <=> (2S,4S)-4-Hydroxy-2,3,4,5-tetrahydrodipicolinate + H2O (R10147, EC 4.3.3.7). Catalysed by 4-hydroxy-tetrahydrodipicolinate synthase: dapA (F1C79_08480), F1C79_16065.
5-Hydroxyectoine <=> (2S,3S)-2-Acetamido-3-hydroxy-4-aminobutyrate. 5-Hydroxyectoine + H2O <=> (2S,3S)-2-Acetamido-3-hydroxy-4-aminobutyrate (R13638, EC 3.5.4.44). Catalysed by ectoine hydrolase: doeA.
(2S,3S)-2-Acetamido-3-hydroxy-4-aminobutyrate <=> 4-Amino-L-allothreonine. (2S,3S)-2-Acetamido-3-hydroxy-4-aminobutyrate + H2O <=> 4-Amino-L-allothreonine + Acetate (R13639, EC 3.5.1.125). Catalysed by N2-acetyl-L-2,4-diaminobutanoate deacetylase: doeB.
Pimeloyl-CoA <=> 6-Carboxyhex-2-enoyl-CoA. Pimeloyl-CoA + NAD+ <=> 6-Carboxyhex-2-enoyl-CoA + NADH + H+ (R05311, EC 1.3.1.62). Catalysed by pimeloyl-CoA dehydrogenase large subunit: F1C79_11765; pimeloyl-CoA dehydrogenase small subunit: F1C79_24920.
3-Hydroxypimeloyl-CoA <=> 3-Oxopimeloyl-CoA. 3-Hydroxypimeloyl-CoA + NAD+ <=> 3-Oxopimeloyl-CoA + NADH + H+ (R05305, EC 1.1.1.35). Catalysed by 3-hydroxyacyl-CoA dehydrogenase / enoyl-CoA hydratase / 3-hydroxybutyryl-CoA epimerase: F1C79_03795; 3-hydroxyacyl-CoA dehydrogenase / enoyl-CoA hydratase / 3-hydroxybutyryl-CoA epimerase / enoyl-CoA isomerase: fadB; 3-hydroxyacyl-CoA dehydrogenase: F1C79_08810, F1C79_24930.
3-Oxopimeloyl-CoA <=> Glutaryl-CoA. 3-Oxopimeloyl-CoA + CoA <=> Glutaryl-CoA + Acetyl-CoA (R05586, EC 2.3.1.16). Catalysed by acetyl-CoA acyltransferase: F1C79_08815, fadA, F1C79_15130.
Xanthine <=> Urate. Xanthine + NAD+ + H2O <=> Urate + NADH + H+ (R02103, EC 1.17.1.4). Catalysed by xanthine dehydrogenase small subunit: xdhA (F1C79_25455); xanthine dehydrogenase large subunit: xdhB (F1C79_12705), xdhB (F1C79_25450).
5-Hydroxyisourate <=> 5-Hydroxy-2-oxo-4-ureido-2,5-dihydro-1H-imidazole-5-carboxylate. 5-Hydroxyisourate + H2O <=> 5-Hydroxy-2-oxo-4-ureido-2,5-dihydro-1H-imidazole-5-carboxylate (R06601, EC 3.5.2.17). Catalysed by 5-hydroxyisourate hydrolase: F1C79_10455, uraH (F1C79_12760).
(S)-Allantoin <=> Allantoate. (S)-Allantoin + H2O <=> Allantoate (R02425, EC 3.5.2.5). Catalysed by allantoinase: puuE (F1C79_12765).
Urea <=> HCO3- + Ammonia. Urea + 2 H2O <=> HCO3- + 2 Ammonia (R13420, EC 3.5.1.5). Catalysed by urease subunit alpha: ureC (F1C79_20600); urease subunit beta: F1C79_20595; urease subunit gamma: F1C79_20585.
Ammonia <=> L-Glutamine. ATP + L-Glutamate + Ammonia <=> ADP + Orthophosphate + L-Glutamine (R00253, EC 6.3.1.2). Catalysed by glutamine synthetase: F1C79_11100, F1C79_12420, F1C79_14835, F1C79_21925, F1C79_22865, F1C79_22880, F1C79_24060, F1C79_27265.
(S)-Ureidoglycine <=> (S)-Ureidoglycolate. (S)-Ureidoglycine + H2O <=> (S)-Ureidoglycolate + Ammonia (R05554, EC 3.5.3.26). Catalysed by (S)-ureidoglycine aminohydrolase: F1C79_02720.
Acrylic acid <=> Propenoyl-CoA. Acetyl-CoA + Acrylic acid <=> Acetate + Propenoyl-CoA (R05509, EC 2.8.3.12). Catalysed by glutaconate CoA-transferase, subunit B: F1C79_04630.
Acrylic acid <=> Acrylamide. Acrylic acid + Ammonia <=> Acrylamide + H2O (R05551, EC 3.5.1.4). Catalysed by amidase: F1C79_04810, F1C79_05820, F1C79_25475, F1C79_26240.
3'-Phosphoadenylyl sulfate <=> Adenylyl sulfate. 3'-Phosphoadenylyl sulfate + H2O <=> Adenylyl sulfate + Orthophosphate (R00508, EC 3.1.3.7). Catalysed by 3'(2'), 5'-bisphosphate nucleotidase: cysQ (F1C79_26470).
O-Succinyl-L-homoserine + Hydrogen sulfide <=> L-Homocysteine + Succinate (R01288, EC 2.5.1.48, 2.5.1.-). Catalysed by cystathionine gamma-synthase: F1C79_20080; O-succinylhomoserine sulfhydrylase: F1C79_14065.
Thiosulfate <=> Sulfite. Thiosulfate + Cyanide ion <=> Sulfite + Thiocyanate (R01931, EC 2.8.1.1). Catalysed by thiosulfate/3-mercaptopyruvate sulfurtransferase: F1C79_15390, F1C79_21015; thiosulfate sulfurtransferase: glpE (F1C79_27540).
Parapyruvate <=> Pyruvate. Parapyruvate <=> 2 Pyruvate (R00008, EC 4.1.3.17). Catalysed by 4-hydroxy-4-methyl-2-oxoglutarate aldolase: ligK (F1C79_11715).
Carbamoyl phosphate <=> Ammonia + CO2. ATP + Ammonia + HCO3- <=> ADP + Carbamoyl phosphate + H2O (R00150, EC 2.7.2.2). Catalysed by carbamate kinase: arcC (F1C79_22435).
D-Glucose 1-phosphate <=> UDP-glucose. UTP + D-Glucose 1-phosphate <=> Diphosphate + UDP-glucose (R00289, EC 2.7.7.9). Catalysed by UTP--glucose-1-phosphate uridylyltransferase: galU (F1C79_09675).
UDP-glucose <=> UDP-glucuronate. UDP-glucose + H2O + 2 NAD+ <=> UDP-glucuronate + 2 NADH + 2 H+ (R00286, EC 1.1.1.22). Catalysed by UDPglucose 6-dehydrogenase: F1C79_30160.
